One subsystem of Path2Models BMID000000141932, a genome-scale metabolic model of Rhizobium fredii (strain HH103): 2 reactions and 1 gene.
The model assigns no subsystems; reactions are grouped by the KEGG pathway of their KEGG reaction, so a group may be only a fragment of its pathway. Arrows are two-way because the pipeline did not curate directions.

1. squalene mutase (cyclizing), EC 5.4.99.17
   squalene <-> hop-22(29)-ene  (intracellular)
   Genes: SFHH103_04278

2. squalene mutase (cyclizing), EC 4.2.1.129, 5.4.99.17
   H2O + squalene <-> hopan-22-ol  (intracellular)
   Genes: SFHH103_04278

Subsystem: Sesquiterpenoid and triterpenoid biosynthesis